2676754.3 (emmamglass/bacterialvaginosis_interactions): Glycerolipid metabolism
Organism: Bifidobacteriaceae bacterium NR002
5 reactions and 7 genes.
The model file names no subsystems; reactions are grouped by the subsystem or pathway that their identifiers have in BiGG, VMH, KEGG or MetaCyc, so a group may be only a fragment of its pathway.
Identifiers like ctc:CTC_01943 are KEGG genes, often of other species, which seem to stand in for this genome's matching genes.

- Phosphatidylglycerol + Diglucosyl-diacylglycerol <=> Glycerophosphoglycoglycerolipid + 1,2-Diacyl-sn-glycerol in the cytosol. Phosphatidylglycerol:Membrane-Derived-Oligosaccharide-D-Glucose Glycerophosphotransferase (EC 2.7.8.20), encoded by ctc:CTC_01943.
- ATP + 1,2-Diacyl-sn-glycerol <=> ADP + 1,2-diacyl-sn-glycerol 3-phosphate + H+ in the cytosol. ATP:1,2-diacylglycerol 3-phosphotransferase (EC 2.7.1.107), encoded by apr:Apre_0330 or bado:BBMN23_0398.
- Triglyceride + CoA <=> Acyl-CoA + 1,2-Diacyl-sn-glycerol in the cytosol. Acyl-Coa:1,2-Diacyl-Sn-Glycerol O-Acyltransferase (EC 2.3.1.20), encoded by dit:C3V38_07655.
- UDP-glucose + 1,2-Diacyl-sn-glycerol <=> Glcbeta1->3acyl2Gro + UDP in the cytosol. UDPglucose:1,2-diacylglycerol 3-D-glucosyltransferase (EC 2.4.1.157, 2.4.1.336), encoded by gva:HMPREF0424_1138.
- Glycerol-3-phosphate + H2O => Glycerol + Phosphate in the cytosol. Sn-Glycerol-3-Phosphate Phosphohydrolase (EC 3.1.3.21), encoded by gom:D7316_01316 or gva:HMPREF0424_0678.

Genes: apr:Apre_0330, bado:BBMN23_0398, ctc:CTC_01943, gom:D7316_01316, gva:HMPREF0424_0678, dit:C3V38_07655, gva:HMPREF0424_1138